A KEGG organism pathway
Organism: Mariprofundus aestuarium (Prokaryotes > Bacteria > other Pseudomonadota > Mariprofundus)
The steps and any description are KEGG's general ones. This genome's genes are matched to them by orthology.

Reaction sequence 1:
1) Acetyl-[acyl-carrier protein] + Malonyl-[acyl-carrier protein] => Acetoacetyl-[acp]. Acetyl-[acyl-carrier protein] + Malonyl-[acyl-carrier protein] <=> Acetoacetyl-[acp] + CO2 + Acyl-carrier protein (R04355, EC 2.3.1.179). Catalysed by 3-oxoacyl-[acyl-carrier-protein] synthase II: Ga0123461_0867.
2) Acetoacetyl-[acp] => (3R)-3-Hydroxybutanoyl-[acyl-carrier protein]. (3R)-3-Hydroxybutanoyl-[acyl-carrier protein] + NADP+ <=> Acetoacetyl-[acp] + NADPH + H+ (R04533, EC 1.1.1.100). Catalysed by 3-oxoacyl-[acyl-carrier protein] reductase: Ga0123461_0865.
3) (3R)-3-Hydroxybutanoyl-[acyl-carrier protein] => But-2-enoyl-[acyl-carrier protein]. (3R)-3-Hydroxybutanoyl-[acyl-carrier protein] <=> But-2-enoyl-[acyl-carrier protein] + H2O (R04428, EC 4.2.1.59). Catalysed by 3-hydroxyacyl-[acyl-carrier-protein] dehydratase: Ga0123461_0853.
4) But-2-enoyl-[acyl-carrier protein] => Butyryl-[acp]. Butyryl-[acp] + NAD+ <=> But-2-enoyl-[acyl-carrier protein] + NADH + H+ (R04429, EC 1.3.1.9). Catalysed by enoyl-[acyl-carrier protein] reductase I: Ga0123461_0489. Alternatively: Butyryl-[acp] + NADP+ <=> But-2-enoyl-[acyl-carrier protein] + NADPH + H+ (R04430, EC 1.3.1.10). Catalysed by enoyl-[acyl-carrier protein] reductase I: Ga0123461_0489.
5) Butyryl-[acp] + Malonyl-[acyl-carrier protein] => 3-Oxohexanoyl-[acp]. Butyryl-[acp] + Malonyl-[acyl-carrier protein] <=> 3-Oxohexanoyl-[acp] + CO2 + Acyl-carrier protein (R04952, EC 2.3.1.179). Catalysed by 3-oxoacyl-[acyl-carrier-protein] synthase II: Ga0123461_0867.
6) 3-Oxohexanoyl-[acp] => (3R)-3-Hydroxyhexanoyl-[acyl-carrier protein]. (3R)-3-Hydroxyhexanoyl-[acyl-carrier protein] + NADP+ <=> 3-Oxohexanoyl-[acp] + NADPH + H+ (R04953, EC 1.1.1.100). Catalysed by 3-oxoacyl-[acyl-carrier protein] reductase: Ga0123461_0865.
7) (3R)-3-Hydroxyhexanoyl-[acyl-carrier protein] => trans-Hex-2-enoyl-[acp]. (3R)-3-Hydroxyhexanoyl-[acyl-carrier protein] <=> trans-Hex-2-enoyl-[acp] + H2O (R04954, EC 4.2.1.59). Catalysed by 3-hydroxyacyl-[acyl-carrier-protein] dehydratase: Ga0123461_0853.
8) trans-Hex-2-enoyl-[acp] => Hexanoyl-[acp]. Hexanoyl-[acp] + NAD+ <=> trans-Hex-2-enoyl-[acp] + NADH + H+ (R04955, EC 1.3.1.9). Catalysed by enoyl-[acyl-carrier protein] reductase I: Ga0123461_0489. Alternatively: Hexanoyl-[acp] + NADP+ <=> trans-Hex-2-enoyl-[acp] + NADPH + H+ (R04956, EC 1.3.1.10). Catalysed by enoyl-[acyl-carrier protein] reductase I: Ga0123461_0489.
9) Hexanoyl-[acp] + Malonyl-[acyl-carrier protein] => 3-Oxooctanoyl-[acp]. Hexanoyl-[acp] + Malonyl-[acyl-carrier protein] <=> 3-Oxooctanoyl-[acp] + CO2 + Acyl-carrier protein (R04957, EC 2.3.1.179). Catalysed by 3-oxoacyl-[acyl-carrier-protein] synthase II: Ga0123461_0867.
10) 3-Oxooctanoyl-[acp] => (3R)-3-Hydroxyoctanoyl-[acyl-carrier protein]. (3R)-3-Hydroxyoctanoyl-[acyl-carrier protein] + NADP+ <=> 3-Oxooctanoyl-[acp] + NADPH + H+ (R04536, EC 1.1.1.100). Catalysed by 3-oxoacyl-[acyl-carrier protein] reductase: Ga0123461_0865.
11) (3R)-3-Hydroxyoctanoyl-[acyl-carrier protein] => trans-Oct-2-enoyl-[acp]. (3R)-3-Hydroxyoctanoyl-[acyl-carrier protein] <=> trans-Oct-2-enoyl-[acp] + H2O (R04537, EC 4.2.1.59). Catalysed by 3-hydroxyacyl-[acyl-carrier-protein] dehydratase: Ga0123461_0853.
12) trans-Oct-2-enoyl-[acp] => Octanoyl-[acp]. Octanoyl-[acp] + NAD+ <=> trans-Oct-2-enoyl-[acp] + NADH + H+ (R04958, EC 1.3.1.9). Catalysed by enoyl-[acyl-carrier protein] reductase I: Ga0123461_0489. Alternatively: Octanoyl-[acp] + NADP+ <=> trans-Oct-2-enoyl-[acp] + NADPH + H+ (R04959, EC 1.3.1.10). Catalysed by enoyl-[acyl-carrier protein] reductase I: Ga0123461_0489.
13) Octanoyl-[acp] + Malonyl-[acyl-carrier protein] => 3-Oxodecanoyl-[acp]. Octanoyl-[acp] + Malonyl-[acyl-carrier protein] <=> 3-Oxodecanoyl-[acp] + CO2 + Acyl-carrier protein (R04960, EC 2.3.1.179). Catalysed by 3-oxoacyl-[acyl-carrier-protein] synthase II: Ga0123461_0867.
14) 3-Oxodecanoyl-[acp] => (3R)-3-Hydroxydecanoyl-[acyl-carrier protein]. (3R)-3-Hydroxydecanoyl-[acyl-carrier protein] + NADP+ <=> 3-Oxodecanoyl-[acp] + NADPH (R04534, EC 1.1.1.100). Catalysed by 3-oxoacyl-[acyl-carrier protein] reductase: Ga0123461_0865.
15) (3R)-3-Hydroxydecanoyl-[acyl-carrier protein] => trans-Dec-2-enoyl-[acp]. (3R)-3-Hydroxydecanoyl-[acyl-carrier protein] <=> trans-Dec-2-enoyl-[acp] + H2O (R04535, EC 4.2.1.59). Catalysed by 3-hydroxyacyl-[acyl-carrier-protein] dehydratase: Ga0123461_0853.
16) trans-Dec-2-enoyl-[acp] => Decanoyl-[acp]. Decanoyl-[acp] + NAD+ <=> trans-Dec-2-enoyl-[acp] + NADH + H+ (R04961, EC 1.3.1.9). Catalysed by enoyl-[acyl-carrier protein] reductase I: Ga0123461_0489. Alternatively: Decanoyl-[acp] + NADP+ <=> trans-Dec-2-enoyl-[acp] + NADPH + H+ (R04962, EC 1.3.1.10). Catalysed by enoyl-[acyl-carrier protein] reductase I: Ga0123461_0489.
17) Decanoyl-[acp] + Malonyl-[acyl-carrier protein] => 3-Oxododecanoyl-[acp]. Decanoyl-[acp] + Malonyl-[acyl-carrier protein] <=> 3-Oxododecanoyl-[acp] + CO2 + Acyl-carrier protein (R04963, EC 2.3.1.179). Catalysed by 3-oxoacyl-[acyl-carrier-protein] synthase II: Ga0123461_0867.
18) 3-Oxododecanoyl-[acp] => (3R)-3-Hydroxydodecanoyl-[acyl-carrier protein]. (3R)-3-Hydroxydodecanoyl-[acyl-carrier protein] + NADP+ <=> 3-Oxododecanoyl-[acp] + NADPH + H+ (R04964, EC 1.1.1.100). Catalysed by 3-oxoacyl-[acyl-carrier protein] reductase: Ga0123461_0865.
19) (3R)-3-Hydroxydodecanoyl-[acyl-carrier protein] => trans-Dodec-2-enoyl-[acp]. (3R)-3-Hydroxydodecanoyl-[acyl-carrier protein] <=> trans-Dodec-2-enoyl-[acp] + H2O (R04965, EC 4.2.1.59). Catalysed by 3-hydroxyacyl-[acyl-carrier-protein] dehydratase: Ga0123461_0853.
20) trans-Dodec-2-enoyl-[acp] => Dodecanoyl-[acyl-carrier protein]. Dodecanoyl-[acyl-carrier protein] + NAD+ <=> trans-Dodec-2-enoyl-[acp] + NADH + H+ (R04724, EC 1.3.1.9). Catalysed by enoyl-[acyl-carrier protein] reductase I: Ga0123461_0489. Alternatively: Dodecanoyl-[acyl-carrier protein] + NADP+ <=> trans-Dodec-2-enoyl-[acp] + NADPH + H+ (R04725, EC 1.3.1.10). Catalysed by enoyl-[acyl-carrier protein] reductase I: Ga0123461_0489.
21) Dodecanoyl-[acyl-carrier protein] + Malonyl-[acyl-carrier protein] => 3-Oxotetradecanoyl-[acp]. Dodecanoyl-[acyl-carrier protein] + Malonyl-[acyl-carrier protein] <=> 3-Oxotetradecanoyl-[acp] + CO2 + Acyl-carrier protein (R04726, EC 2.3.1.179). Catalysed by 3-oxoacyl-[acyl-carrier-protein] synthase II: Ga0123461_0867.
22) 3-Oxotetradecanoyl-[acp] => (3R)-3-Hydroxytetradecanoyl-[acyl-carrier protein]. (3R)-3-Hydroxytetradecanoyl-[acyl-carrier protein] + NADP+ <=> 3-Oxotetradecanoyl-[acp] + NADPH + H+ (R04566, EC 1.1.1.100). Catalysed by 3-oxoacyl-[acyl-carrier protein] reductase: Ga0123461_0865.
23) (3R)-3-Hydroxytetradecanoyl-[acyl-carrier protein] => trans-Tetradec-2-enoyl-[acp]. (3R)-3-Hydroxytetradecanoyl-[acyl-carrier protein] <=> trans-Tetradec-2-enoyl-[acp] + H2O (R04568, EC 4.2.1.59). Catalysed by 3-hydroxyacyl-[acyl-carrier-protein] dehydratase: Ga0123461_0853.
24) trans-Tetradec-2-enoyl-[acp] => Tetradecanoyl-[acp]. Tetradecanoyl-[acp] + NAD+ <=> trans-Tetradec-2-enoyl-[acp] + NADH + H+ (R04966, EC 1.3.1.9). Catalysed by enoyl-[acyl-carrier protein] reductase I: Ga0123461_0489. Alternatively: Tetradecanoyl-[acp] + NADP+ <=> trans-Tetradec-2-enoyl-[acp] + NADPH + H+ (R04967, EC 1.3.1.10). Catalysed by enoyl-[acyl-carrier protein] reductase I: Ga0123461_0489.
25) Tetradecanoyl-[acp] + Malonyl-[acyl-carrier protein] => 3-Oxohexadecanoyl-[acp]. Tetradecanoyl-[acp] + Malonyl-[acyl-carrier protein] <=> 3-Oxohexadecanoyl-[acp] + CO2 + Acyl-carrier protein (R04968, EC 2.3.1.179). Catalysed by 3-oxoacyl-[acyl-carrier-protein] synthase II: Ga0123461_0867.
26) 3-Oxohexadecanoyl-[acp] => (3R)-3-Hydroxypalmitoyl-[acyl-carrier protein]. (3R)-3-Hydroxypalmitoyl-[acyl-carrier protein] + NADP+ <=> 3-Oxohexadecanoyl-[acp] + NADPH + H+ (R04543, EC 1.1.1.100). Catalysed by 3-oxoacyl-[acyl-carrier protein] reductase: Ga0123461_0865.
27) (3R)-3-Hydroxypalmitoyl-[acyl-carrier protein] => trans-Hexadec-2-enoyl-[acp]. (3R)-3-Hydroxypalmitoyl-[acyl-carrier protein] <=> trans-Hexadec-2-enoyl-[acp] + H2O (R04544, EC 4.2.1.59). Catalysed by 3-hydroxyacyl-[acyl-carrier-protein] dehydratase: Ga0123461_0853.
28) trans-Hexadec-2-enoyl-[acp] => Hexadecanoyl-[acp]. Hexadecanoyl-[acp] + NAD+ <=> trans-Hexadec-2-enoyl-[acp] + NADH + H+ (R04969, EC 1.3.1.9). Catalysed by enoyl-[acyl-carrier protein] reductase I: Ga0123461_0489. Alternatively: Hexadecanoyl-[acp] + NADP+ <=> trans-Hexadec-2-enoyl-[acp] + NADPH + H+ (R04970, EC 1.3.1.10). Catalysed by enoyl-[acyl-carrier protein] reductase I: Ga0123461_0489.

Reaction sequence 2 (genes listed for only part of it):
1) Palmitoyl-CoA => trans-Hexadec-2-enoyl-CoA. Palmitoyl-CoA + FAD <=> trans-Hexadec-2-enoyl-CoA + FADH2 (R01279, EC 1.3.99.-). Catalysed by acyl-CoA dehydrogenase: Ga0123461_1648.
2) trans-Hexadec-2-enoyl-CoA <=> (S)-3-Hydroxyhexadecanoyl-CoA. (S)-3-Hydroxyhexadecanoyl-CoA <=> trans-Hexadec-2-enoyl-CoA + H2O (R04738, EC 4.2.1.17). Catalysed by 3-hydroxyacyl-CoA dehydrogenase / enoyl-CoA hydratase / 3-hydroxybutyryl-CoA epimerase: Ga0123461_1721.
3) (S)-3-Hydroxyhexadecanoyl-CoA <=> 3-Oxopalmitoyl-CoA. (S)-3-Hydroxyhexadecanoyl-CoA + NAD+ <=> 3-Oxopalmitoyl-CoA + NADH + H+ (R04737, EC 1.1.1.35). Catalysed by 3-hydroxyacyl-CoA dehydrogenase / enoyl-CoA hydratase / 3-hydroxybutyryl-CoA epimerase: Ga0123461_1721.
4) 3-Oxopalmitoyl-CoA <=> Tetradecanoyl-CoA + Acetyl-CoA. Tetradecanoyl-CoA + Acetyl-CoA <=> CoA + 3-Oxopalmitoyl-CoA (R03991, EC 2.3.1.16). Catalysed by acetyl-CoA acyltransferase: Ga0123461_1722.
5) Tetradecanoyl-CoA => trans-Tetradec-2-enoyl-CoA. Tetradecanoyl-CoA + FAD <=> trans-Tetradec-2-enoyl-CoA + FADH2 (R03990, EC 1.3.99.-). Catalysed by acyl-CoA dehydrogenase: Ga0123461_1648.
6) trans-Tetradec-2-enoyl-CoA <=> (S)-3-Hydroxytetradecanoyl-CoA. (S)-3-Hydroxytetradecanoyl-CoA <=> trans-Tetradec-2-enoyl-CoA + H2O (R04740, EC 4.2.1.17). Catalysed by 3-hydroxyacyl-CoA dehydrogenase / enoyl-CoA hydratase / 3-hydroxybutyryl-CoA epimerase: Ga0123461_1721.
7) (S)-3-Hydroxytetradecanoyl-CoA <=> 3-Oxotetradecanoyl-CoA. (S)-3-Hydroxytetradecanoyl-CoA + NAD+ <=> 3-Oxotetradecanoyl-CoA + NADH (R04739, EC 1.1.1.35). Catalysed by 3-hydroxyacyl-CoA dehydrogenase / enoyl-CoA hydratase / 3-hydroxybutyryl-CoA epimerase: Ga0123461_1721.
8) 3-Oxotetradecanoyl-CoA <=> Lauroyl-CoA + Acetyl-CoA. Lauroyl-CoA + Acetyl-CoA <=> CoA + 3-Oxotetradecanoyl-CoA (R03858, EC 2.3.1.16). Catalysed by acetyl-CoA acyltransferase: Ga0123461_1722.
9) Lauroyl-CoA => 2-trans-Dodecenoyl-CoA. Lauroyl-CoA + FAD <=> 2-trans-Dodecenoyl-CoA + FADH2 (R03857, EC 1.3.99.-). Catalysed by acyl-CoA dehydrogenase: Ga0123461_1648.
10) 2-trans-Dodecenoyl-CoA <=> (S)-3-Hydroxydodecanoyl-CoA. (S)-3-Hydroxydodecanoyl-CoA <=> 2-trans-Dodecenoyl-CoA + H2O (R04170, EC 4.2.1.17). Catalysed by 3-hydroxyacyl-CoA dehydrogenase / enoyl-CoA hydratase / 3-hydroxybutyryl-CoA epimerase: Ga0123461_1721.
11) (S)-3-Hydroxydodecanoyl-CoA <=> 3-Oxododecanoyl-CoA. (S)-3-Hydroxydodecanoyl-CoA + NAD+ <=> 3-Oxododecanoyl-CoA + NADH + H+ (R04741, EC 1.1.1.35). Catalysed by 3-hydroxyacyl-CoA dehydrogenase / enoyl-CoA hydratase / 3-hydroxybutyryl-CoA epimerase: Ga0123461_1721.
12) 3-Oxododecanoyl-CoA <=> Decanoyl-CoA + Acetyl-CoA. Decanoyl-CoA + Acetyl-CoA <=> CoA + 3-Oxododecanoyl-CoA (R04742, EC 2.3.1.16). Catalysed by acetyl-CoA acyltransferase: Ga0123461_1722.
13) Decanoyl-CoA => trans-Dec-2-enoyl-CoA. Decanoyl-CoA + FAD <=> trans-Dec-2-enoyl-CoA + FADH2 (R04754, EC 1.3.99.-). Catalysed by acyl-CoA dehydrogenase: Ga0123461_1648.
14) trans-Dec-2-enoyl-CoA <=> (S)-Hydroxydecanoyl-CoA. (S)-Hydroxydecanoyl-CoA <=> trans-Dec-2-enoyl-CoA + H2O (R04744, EC 4.2.1.17). Catalysed by 3-hydroxyacyl-CoA dehydrogenase / enoyl-CoA hydratase / 3-hydroxybutyryl-CoA epimerase: Ga0123461_1721.
15) (S)-Hydroxydecanoyl-CoA <=> 3-Oxodecanoyl-CoA. Reaction R04743. No gene is listed for this step.
16) 3-Oxodecanoyl-CoA <=> Octanoyl-CoA + Acetyl-CoA. Octanoyl-CoA + Acetyl-CoA <=> CoA + 3-Oxodecanoyl-CoA (R03778, EC 2.3.1.16). Catalysed by acetyl-CoA acyltransferase: Ga0123461_1722.
17) Octanoyl-CoA => trans-Oct-2-enoyl-CoA. Octanoyl-CoA + FAD <=> trans-Oct-2-enoyl-CoA + FADH2 (R03777, EC 1.3.99.-). Catalysed by acyl-CoA dehydrogenase: Ga0123461_1648.
18) trans-Oct-2-enoyl-CoA <=> (S)-3-Hydroxyoctanoyl-CoA. (S)-3-Hydroxyoctanoyl-CoA <=> trans-Oct-2-enoyl-CoA + H2O (R04746, EC 4.2.1.17). Catalysed by 3-hydroxyacyl-CoA dehydrogenase / enoyl-CoA hydratase / 3-hydroxybutyryl-CoA epimerase: Ga0123461_1721.
19) (S)-3-Hydroxyoctanoyl-CoA <=> 3-Oxooctanoyl-CoA. (S)-3-Hydroxyoctanoyl-CoA + NAD+ <=> 3-Oxooctanoyl-CoA + NADH + H+ (R04745, EC 1.1.1.35). Catalysed by 3-hydroxyacyl-CoA dehydrogenase / enoyl-CoA hydratase / 3-hydroxybutyryl-CoA epimerase: Ga0123461_1721.
20) 3-Oxooctanoyl-CoA <=> Hexanoyl-CoA + Acetyl-CoA. Hexanoyl-CoA + Acetyl-CoA <=> CoA + 3-Oxooctanoyl-CoA (R04747, EC 2.3.1.16). Catalysed by acetyl-CoA acyltransferase: Ga0123461_1722.
21) Hexanoyl-CoA => trans-Hex-2-enoyl-CoA. Hexanoyl-CoA + FAD <=> trans-Hex-2-enoyl-CoA + FADH2 (R04751, EC 1.3.99.-). Catalysed by acyl-CoA dehydrogenase: Ga0123461_1648.
22) trans-Hex-2-enoyl-CoA <=> (S)-Hydroxyhexanoyl-CoA. (S)-Hydroxyhexanoyl-CoA <=> trans-Hex-2-enoyl-CoA + H2O (R04749, EC 4.2.1.17). Catalysed by 3-hydroxyacyl-CoA dehydrogenase / enoyl-CoA hydratase / 3-hydroxybutyryl-CoA epimerase: Ga0123461_1721.
23) (S)-Hydroxyhexanoyl-CoA <=> 3-Oxohexanoyl-CoA. (S)-Hydroxyhexanoyl-CoA + NAD+ <=> 3-Oxohexanoyl-CoA + NADH + H+ (R04748, EC 1.1.1.35). Catalysed by 3-hydroxyacyl-CoA dehydrogenase / enoyl-CoA hydratase / 3-hydroxybutyryl-CoA epimerase: Ga0123461_1721.
24) 3-Oxohexanoyl-CoA <=> Butanoyl-CoA + Acetyl-CoA. Acetyl-CoA + Butanoyl-CoA <=> CoA + 3-Oxohexanoyl-CoA (R01177, EC 2.3.1.16, 2.3.1.9). Catalysed by acetyl-CoA C-acetyltransferase: Ga0123461_1722.
25) Butanoyl-CoA <=> Crotonoyl-CoA. Butanoyl-CoA + FAD <=> FADH2 + Crotonoyl-CoA (R01175, EC 1.3.99.-). Catalysed by acyl-CoA dehydrogenase: Ga0123461_1648.
26) Crotonoyl-CoA <=> (S)-3-Hydroxybutanoyl-CoA. (S)-3-Hydroxybutanoyl-CoA <=> Crotonoyl-CoA + H2O (R03026, EC 4.2.1.17). Catalysed by 3-hydroxyacyl-CoA dehydrogenase / enoyl-CoA hydratase / 3-hydroxybutyryl-CoA epimerase: Ga0123461_1721.
27) (S)-3-Hydroxybutanoyl-CoA <=> Acetoacetyl-CoA. (S)-3-Hydroxybutanoyl-CoA + NAD+ <=> Acetoacetyl-CoA + NADH + H+ (R01975, EC 1.1.1.35). Catalysed by 3-hydroxyacyl-CoA dehydrogenase / enoyl-CoA hydratase / 3-hydroxybutyryl-CoA epimerase: Ga0123461_1721.
28) Acetoacetyl-CoA <=> Acetyl-CoA. 2 Acetyl-CoA <=> CoA + Acetoacetyl-CoA (R00238, EC 2.3.1.16, 2.3.1.9). Catalysed by acetyl-CoA C-acetyltransferase: Ga0123461_1722.

Reaction sequence 3 (genes listed for only part of it):
1) Acetyl-CoA => Malonyl-CoA. ATP + Acetyl-CoA + HCO3- <=> ADP + Orthophosphate + Malonyl-CoA (R00742, EC 6.4.1.2). Catalysed by acetyl-CoA carboxylase, biotin carboxylase subunit: Ga0123461_1413; acetyl-CoA carboxylase carboxyl transferase subunit alpha: Ga0123461_2163; acetyl-CoA carboxylase carboxyl transferase subunit beta: Ga0123461_2442; acetyl-CoA carboxylase biotin carboxyl carrier protein: Ga0123461_1412.
2) Malonyl-CoA => Malonyl-[acyl-carrier protein]. Malonyl-CoA + Acyl-carrier protein <=> CoA + Malonyl-[acyl-carrier protein] (R01626, EC 2.3.1.39). Catalysed by [acyl-carrier-protein] S-malonyltransferase: Ga0123461_0864.
3) From the substrate of step 1: Acetyl-CoA => Acetyl-[acyl-carrier protein]. Reaction R01624. No gene is listed for this step.
4) Acetyl-[acyl-carrier protein] + Malonyl-[acyl-carrier protein] => Acetoacetyl-[acp]. Reaction R04355 (Ga0123461_0867), as in step 1 of reaction sequence 1.
- Alternative to steps 3-4: Acetyl-CoA + Malonyl-[acyl-carrier protein] => Acetoacetyl-[acp]. Acetyl-CoA + Malonyl-[acyl-carrier protein] <=> Acetoacetyl-[acp] + CoA + CO2 (R10707, EC 2.3.1.180). Catalysed by 3-oxoacyl-[acyl-carrier-protein] synthase III: Ga0123461_0863.

Further reactions:
- Hexadecanoic acid => Palmitoyl-CoA. ATP + Hexadecanoic acid + CoA <=> AMP + Palmitoyl-CoA + Diphosphate (R01280, EC 6.2.1.3). Catalysed by long-chain-fatty-acid---CoA ligase: Ga0123461_1720, Ga0123461_2455.
- Hexadecanoyl-[acp] => 3-Oxostearoyl-[acp]. Hexadecanoyl-[acp] + Malonyl-[acyl-carrier protein] <=> 3-Oxostearoyl-[acp] + Acyl-carrier protein + CO2 (R07762, EC 2.3.1.179). Catalysed by 3-oxoacyl-[acyl-carrier-protein] synthase II: Ga0123461_0867.
- 3-Oxostearoyl-[acp] => (3R)-3-Hydroxyoctadecanoyl-[acyl-carrier protein]. 3-Oxostearoyl-[acp] + NADPH + H+ <=> (3R)-3-Hydroxyoctadecanoyl-[acyl-carrier protein] + NADP+ (R07763, EC 1.1.1.100). Catalysed by 3-oxoacyl-[acyl-carrier protein] reductase: Ga0123461_0865.
- (3R)-3-Hydroxyoctadecanoyl-[acyl-carrier protein] => (2E)-Octadecenoyl-[acp]. (3R)-3-Hydroxyoctadecanoyl-[acyl-carrier protein] <=> (2E)-Octadecenoyl-[acp] + H2O (R07764, EC 2.3.1.-, 4.2.1.-). Catalysed by 3-hydroxyacyl-[acyl-carrier-protein] dehydratase: Ga0123461_0853.
- (2E)-Octadecenoyl-[acp] => Octadecanoyl-[acyl-carrier protein]. (2E)-Octadecenoyl-[acp] + NADH + H+ <=> Octadecanoyl-[acyl-carrier protein] + NAD+ (R07765, EC 1.3.1.9). Catalysed by enoyl-[acyl-carrier protein] reductase I: Ga0123461_0489.

This pathway is Fatty acid metabolism - Mariprofundus aestuarium.
KEGG pathway maes01212
Class: Pathway map

Modules complete in this genome:
- beta-Oxidation, acyl-CoA synthesis (M00086)
- Fatty acid biosynthesis, initiation (M00082)
- Fatty acid biosynthesis, elongation (M00083)
- beta-Oxidation (M00087)
